Results_151006_Anaerobic_0.25_iMM904_NADcorrected_1127_FTHFLm_g_m_n_c (tlawrence3/Tasmanian-Devil): Ubiquinone Biosynthesis
Organism: Saccharomyces cerevisiae S288C
5 reactions.
The model file names no subsystems; reactions are grouped by the subsystem or pathway that their identifiers have in BiGG, VMH, KEGG or MetaCyc, so a group may be only a fragment of its pathway.

1. 3  4 hydroxyphenyl  lactate formation, EC 1.1.1.222, 1.1.1.237
   3 4 Hydroxyphenyl pyruvate → 3 4 Hydroxyphenyl lactate  (mitochondrion)

2. 4 hydroxycinnamate formation, EC 4.2.1.-
   3 4 Hydroxyphenyl lactate → trans 4 Hydroxycinnamate  (mitochondrion)

3. P coumaroyl CoA formation, EC 6.2.1.12
   trans 4 Hydroxycinnamate + Coenzyme_A → p coumaroyl CoA  (mitochondrion)

4. 4 hydroxybenzoyl CoA formation
   Coenzyme_A + p coumaroyl CoA → 4 hydroxybenoyl CoA + Acetyl_CoA  (mitochondrion)

5. 4 hydroxybenzoate formation, EC 3.1.2.23
   4 hydroxybenoyl CoA → 4_Hydroxybenzoate + Coenzyme_A  (mitochondrion)